Pyrimidine metabolism in an organism or community that the file does not name
Subsystem of target_model_Cluster06_t1pks (kaist-sbml/gem), a genome-scale metabolic model of an organism or community that the file does not name. It holds 7 reactions and 21 genes.

1. polyribonucleotide:phosphate uridylyltransferase (R00438)
   Phosphate ⇌ UDP + RNA  (cytoplasm)
   Genes: SAP1_RS13205

2. polyribonucleotide:phosphate cytidylyltransferase (R00440)
   Phosphate ⇌ RNA + CDP  (cytoplasm)
   Genes: SAP1_RS13205

3. CTP:RNA cytidylyltransferase (DNA-directed); (R00442)
   Diphosphate ⇌ RNA + CTP  (cytoplasm)
   Genes: SAP1_RS35415 or SAP1_RS25640 or SAP1_RS25450 or SAP1_RS25455 or SAP1_RS02740

4. UTP:RNA uridylyltransferase (R00443)
   Diphosphate ⇌ RNA + UTP  (cytoplasm)
   Genes: SAP1_RS35415 or SAP1_RS25640 or SAP1_RS25450 or SAP1_RS25455 or SAP1_RS02740

5. dCDP nucleotidohydrolase (R01667)
   H2O + dCDP ⇌ Phosphate + dCMP + H+  (cytoplasm)
   Genes: SAP1_RS12205 or SAP1_RS02140 or SAP1_RS01540

6. deoxythymidine triphosphate:DNA deoxynucleotidyltransferase (DNA-directed) (R00378)
   Diphosphate ⇌ DNA + dTTP  (cytoplasm)
   Genes: SAP1_RS33195 or SAP1_RS17455 or SAP1_RS22390 or SAP1_RS23950 or SAP1_RS32140 or SAP1_RS35140 or SAP1_RS33790 or SAP1_RS11310 or SAP1_RS31720 or SAP1_RS24025 or SAP1_RS33785 or SAP1_RS35985

7. Deoxycytidine triphosphate:DNA deoxynucleotidyltransferase (DNA-directed) (R00377)
   Diphosphate ⇌ dCTP + DNA  (cytoplasm)
   Genes: SAP1_RS33195 or SAP1_RS17455 or SAP1_RS22390 or SAP1_RS23950 or SAP1_RS32140 or SAP1_RS35140 or SAP1_RS33790 or SAP1_RS11310 or SAP1_RS31720 or SAP1_RS24025 or SAP1_RS33785 or SAP1_RS35985